Pathway: Selenocompound metabolism - Pseudomonas sp. W03
KEGG pathway pswo00450
Organism: Pseudomonas sp. W03 (Prokaryotes > Bacteria > other Gammaproteobacteria > Pseudomonas)
The steps and any description are KEGG's general ones. This genome's genes are matched to them by orthology.
Class: Metabolism > Metabolism of other amino acids

Reactions
* Hydrogen selenide => Selenophosphoric acid. ATP + Hydrogen selenide + H2O <=> AMP + Selenophosphoric acid + Orthophosphate (R03595, EC 2.7.9.3). Catalysed by selenide, water dikinase: selD (SD196_10110).
* L-Seryl-tRNA(Sec) + Selenophosphoric acid => L-Selenocysteinyl-tRNA(Sec). L-Seryl-tRNA(Sec) + Selenophosphoric acid <=> L-Selenocysteinyl-tRNA(Sec) + Orthophosphate (R08219, EC 2.9.1.1). Catalysed by L-seryl-tRNA(Ser) seleniumtransferase: selA (SD196_23840).
* Selenate => Adenylyl selenate. ATP + Selenate <=> Diphosphate + Adenylyl selenate (R04929, EC 2.7.7.4). Catalysed by bifunctional enzyme CysN/CysC: cysN (SD196_05280), cysN (SD196_12765); sulfate adenylyltransferase subunit 2: cysD (SD196_05275), cysD (SD196_12770).
* Se-Methyl-L-selenocysteine => Methaneselenol. Se-Methyl-L-selenocysteine + H2O <=> Pyruvate + Ammonia + Methaneselenol (R09366, EC 4.4.1.1). Catalysed by cystathionine gamma-lyase: SD196_01925.
* L-Selenocysteine => L-Selenocystathionine. O-Phosphorylhomoserine + L-Selenocysteine <=> L-Selenocystathionine + Orthophosphate (R04944, EC 2.5.1.48). Catalysed by cystathionine gamma-synthase: SD196_12220, SD196_23680.
* Selenohomocysteine => L-Selenomethionine. Selenohomocysteine + 5-Methyltetrahydropteroyltri-L-glutamate <=> L-Selenomethionine + Tetrahydropteroyltri-L-glutamate (R09365, EC 2.1.1.13). Catalysed by 5-methyltetrahydrofolate--homocysteine methyltransferase: metH (SD196_11150).
* L-Selenomethionine => Methaneselenol. L-Selenomethionine + H2O <=> Methaneselenol + Ammonia + 2-Oxobutanoate (R04770, EC 4.4.1.1). Catalysed by cystathionine gamma-lyase: SD196_01925.
* L-Selenomethionine => Selenomethionyl-tRNA(Met). ATP + L-Selenomethionine + tRNA(Met) <=> AMP + Diphosphate + Selenomethionyl-tRNA(Met) (R04773, EC 6.1.1.10). Catalysed by methionyl-tRNA synthetase: metG (SD196_06940).
* L-Selenocysteine => L-Selenocystathionine. O-Succinyl-L-homoserine + L-Selenocysteine <=> L-Selenocystathionine + Succinate (R04946, EC 2.5.1.48). Catalysed by cystathionine gamma-synthase: SD196_12220, SD196_23680.
* Selenite => Hydrogen selenide. Hydrogen selenide + 3 NADP+ + 3 H2O <=> Selenite + 3 NADPH + 5 H+ (R03596, EC 1.8.1.9). Catalysed by thioredoxin reductase (NADPH): trxB (SD196_16295).
* Methylselenic acid => Methaneselenol. 2 NADPH + 2 H+ + Methylselenic acid <=> 2 NADP+ + 2 H2O + Methaneselenol (R09372, EC 1.8.1.9). Catalysed by thioredoxin reductase (NADPH): trxB.
